AGORA2 Myroides odoratimimus CCUG 3837: Glycolysis/gluconeogenesis
Organism: Myroides odoratimimus CCUG 3837
20 reactions and 21 genes.
Reactions are grouped by the subsystem they have in other AGORA2 strains.

1. alcohol dehydrogenase (ethanol), EC 1.1.1.1, 1.1.1.71
   Ethanol + Nicotinamide adenine dinucleotide ⇌ Acetaldehyde + proton + Nicotinamide adenine dinucleotide - reduced  (cytoplasm)
   Genes: HMPREF9711_RS05235 or HMPREF9711_RS00920

2. Aldehyde Dehydrogenase (Acetaldehyde, NAD), EC 1.2.1.3, 1.2.1.5
   Acetaldehyde + Water + Nicotinamide adenine dinucleotide → Acetate + 2 proton + Nicotinamide adenine dinucleotide - reduced  (cytoplasm)
   Genes: HMPREF9711_RS01490

3. Acetyl Coenzyme A Synthetase, EC 6.2.1.1
   Acetate + ATP + Coenzyme A → Acetyl-CoA + AMP + Diphosphate  (cytoplasm)
   Genes: HMPREF9711_RS03770 or HMPREF9711_RS06190

4. pyruvate dehydrogenase (dihydrolipoamide) reversible, EC 2.3.1.12
   S-Acetyldihydrolipoamide + Coenzyme A ⇌ Acetyl-CoA + dihydrolipoamide  (cytoplasm)
   Genes: HMPREF9711_RS16370

5. pyruvate dehydrogenase (dihydrolipoamide dehydrogenase), EC 1.8.1.4
   dihydrolipoamide + Nicotinamide adenine dinucleotide → proton + lipoamide + Nicotinamide adenine dinucleotide - reduced  (cytoplasm)
   Genes: HMPREF9711_RS12235 or HMPREF9711_RS12235 or HMPREF9711_RS02960

6. Enolase, EC 4.2.1.11
   D-Glycerate 2-phosphate ⇌ Water + Phosphoenolpyruvate  (cytoplasm)
   Genes: HMPREF9711_RS16890

7. Pyruvate Kinase, EC 2.7.1.40
   ADP + proton + Phosphoenolpyruvate → ATP + Pyruvate  (cytoplasm)
   Genes: HMPREF9711_RS14590

8. Phosphofructokinase, EC 2.7.1.11
   ATP + D-Tagatose 6-phosphate → ADP + proton + D-Tagatose 1,6-biphosphate  (cytoplasm)
   Genes: HMPREF9711_RS01055

9. Phosphoglycerate Mutase, EC 5.4.2.1, 5.4.2.11, 5.4.2.12
   D-Glycerate 2-phosphate ⇌ 3-Phospho-D-glycerate  (cytoplasm)
   Genes: HMPREF9711_RS10570

10. Phosphoglycerate Kinase, EC 2.7.2.3
   3-Phospho-D-glycerate + ATP ⇌ 3-Phospho-D-glyceroyl phosphate + ADP  (cytoplasm)
   Genes: HMPREF9711_RS08565

11. Glyceraldehyde-3-Phosphate Dehydrogenase, EC 1.2.1.12, 1.2.1.59
   Glyceraldehyde 3-phosphate + Nicotinamide adenine dinucleotide + hydrogenphosphate ⇌ 3-Phospho-D-glyceroyl phosphate + proton + Nicotinamide adenine dinucleotide - reduced  (cytoplasm)
   Genes: HMPREF9711_RS12880 or HMPREF9711_RS13905 or HMPREF9711_RS01060

12. Phosphoglucomutase, EC 5.4.2.2, 5.4.2.5, 5.4.2.8
   D-Glucose 1-phosphate ⇌ D-Glucose 6-phosphate  (cytoplasm)
   Genes: HMPREF9711_RS07465

13. alpha-D-Glucose 6-phosphate ketol-isomerase, EC 5.3.1.9
   D-Glucose 6-phosphate ⇌ beta-D-glucose 6-phosphate  (cytoplasm)
   Genes: HMPREF9711_RS09305

14. beta-D-Glucose 6-phosphate ketol-isomerase, EC 5.3.1.9
   beta-D-glucose 6-phosphate ⇌ D-Fructose 6-phosphate  (cytoplasm)
   Genes: HMPREF9711_RS09305

15. Phosphofructokinase, EC 2.7.1.11
   ATP + D-Fructose 6-phosphate → ADP + D-Fructose 1,6-bisphosphate + proton  (cytoplasm)
   Genes: HMPREF9711_RS01055

16. Fructose-Bisphosphate Aldolase, EC 4.1.2.13
   D-Fructose 1,6-bisphosphate ⇌ Dihydroxyacetone phosphate + Glyceraldehyde 3-phosphate  (cytoplasm)
   Genes: HMPREF9711_RS11530

17. Triose-Phosphate Isomerase, EC 5.3.1.1
   Dihydroxyacetone phosphate ⇌ Glyceraldehyde 3-phosphate  (cytoplasm)
   Genes: HMPREF9711_RS06675

18. Fructose-Bisphosphatase, EC 3.1.3.11
   D-Fructose 1,6-bisphosphate + Water → D-Fructose 6-phosphate + hydrogenphosphate  (cytoplasm)
   Genes: HMPREF9711_RS09420

19. Glucose-6-Phosphate Isomerase, EC 5.3.1.9
   D-Glucose 6-phosphate ⇌ D-Fructose 6-phosphate  (cytoplasm)
   Genes: HMPREF9711_RS09305

20. D-Glyceraldehyde:NAD+ Oxidoreductase Ec:1.2.1.3
   D-Glyceraldehyde + Water + Nicotinamide adenine dinucleotide ⇌ D-glycerate + 2 proton + Nicotinamide adenine dinucleotide - reduced  (cytoplasm)
   Genes: HMPREF9711_RS01490

Genes: HMPREF9711_RS03770, HMPREF9711_RS06190, HMPREF9711_RS05235, HMPREF9711_RS00920, HMPREF9711_RS01490, HMPREF9711_RS16890, HMPREF9711_RS11530, HMPREF9711_RS09420, HMPREF9711_RS09305, HMPREF9711_RS12880, HMPREF9711_RS13905, HMPREF9711_RS01060, HMPREF9711_RS16370, HMPREF9711_RS12235, HMPREF9711_RS02960, HMPREF9711_RS01055, HMPREF9711_RS08565, HMPREF9711_RS10570, HMPREF9711_RS07465, HMPREF9711_RS14590, HMPREF9711_RS06675